One subsystem of Path2Models BMID000000141693, a genome-scale metabolic model of Bifidobacterium longum subsp. infantis (strain ATCC 15697 / DSM 20088 / JCM 1222 / NCTC 11817 / S12): 1 reaction and 1 gene.
The model assigns no subsystems; reactions are grouped by the KEGG pathway of their KEGG reaction, so a group may be only a fragment of its pathway. Arrows are two-way because the pipeline did not curate directions.

1. acetyl-CoA:demethylphosphinothricin N-acetyltransferase, EC 2.3.1.-
   H(+) + CoA + N-acetyl demethylphosphinothricin <=> acetyl-CoA(4-) + demethyl-phosphinothricin  (intracellular)
   Genes: Blon_1841

Subsystem: Phosphonate and phosphinate metabolism